TCA cycle in Chlamydomonas reinhardtii
Subsystem of Model Exported from COBRA Toolbox (arendma/COMMIT), a genome-scale metabolic model of Chlamydomonas reinhardtii. It holds 25 reactions and 23 genes.

- CoA + GTP + Succinate ⇌ GDP + Phosphate + Succinyl-CoA in the mitochondria. succinyl-CoA ligase (GDP-forming), encoded by Cre17.g703700.t1.1 and Cre03.g193850.t1.2.
- CoA + H+ + S-Succinyldihydrolipoamide ⇌ Dihydrolipoamide + Succinyl-CoA in the mitochondria. 2-oxoglutarate dehydrogenase E2 component (EC 2.3.1.61), encoded by Cre07.g343700.t1.2 or Cre07.g343433.t1.1.
- ATP + CoA + H+ + Succinate ⇌ ADP + Phosphate + Succinyl-CoA in the mitochondria. succinyl-CoA ligase (ADP-forming) (EC 6.2.1.5), encoded by Cre17.g703700.t1.1 and Cre03.g193850.t1.2.
- Acetyl-CoA + H2O + Oxaloacetate → Citrate + CoA + H+ in the mitochondria. citrate synthase, mitochondrial (EC 2.3.3.1, 2.3.3.16, 2.3.3.3), encoded by Cre12.g514750.t1.2.
- Citrate ⇌ Isocitrate in the mitochondria. Aconitate hydratase, mitochondrial (EC 4.2.1.3), encoded by Cre01.g042750.t1.2.
- Isocitrate + NAD+ → 2-Oxoglutarate + CO2 + NADH in the mitochondria. isocitrate dehydrogenase (NAD), encoded by Cre17.g728800.t1.2.
- 2-Oxoglutarate + H+ + Lipoamide → CO2 + S-Succinyldihydrolipoamide in the mitochondria. 2-oxoglutarate dehydrogenase E1 component, encoded by Cre12.g537200.t1.2.
- Acetyl-CoA + H2O + Oxaloacetate → Citrate + CoA + H+ in the glyoxysome. citrate synthase, glyoxysomal, encoded by Cre03.g149100.t1.2.
- Citrate ⇌ Isocitrate in the glyoxysome. Aconitate hydratase, glyoxysome (EC 4.2.1.3), no gene assigned.
- ATP + Bicarbonate + Pyruvate → ADP + H+ + Oxaloacetate + Phosphate in the cytosol. Pyruvate carboxylase, encoded by Cre06.g258700.t1.1.
- Acetyl-CoA + H2O + Oxaloacetate → Citrate + CoA + H+ in the cytosol. citrate synthase (EC 2.3.3.1, 2.3.3.16, 2.3.3.3), no gene assigned.
- Citrate ⇌ Isocitrate in the cytosol. aconitate hydratase (EC 4.2.1.3), no gene assigned.
- Isocitrate + NAD+ → 2-Oxoglutarate + CO2 + NADH in the cytosol. isocitrate dehydrogenase (NAD), encoded by Cre02.g143250.t1.2.
- Isocitrate + NADP+ ⇌ 2-Oxoglutarate + CO2 + NADPH in the cytosol. isocitrate dehydrogenase (NADP), encoded by Cre04.g214500.t1.1.
- ATP + Oxaloacetate → ADP + CO2 + Phosphoenolpyruvate in the cytosol. phosphoenolpyruvate carboxykinase (EC 4.1.1.49), encoded by Cre02.g141400.t1.2.
- H+ + NADH + Oxaloacetate ⇌ L-Malate + NAD+ in the chloroplast. malate dehydrogenase, chloroplast (EC 1.1.1.299, 1.1.1.37), encoded by Cre03.g194850.t1.2 or Cre09.g410700.t1.2.
- H+ + NADH + Oxaloacetate ⇌ L-Malate + NAD+ in the mitochondria. malate dehydrogenase, mitochondrial (EC 1.1.1.299, 1.1.1.37), encoded by Cre02.g145800.t1.2.
- Fumarate + H2O ⇌ L-Malate in the mitochondria. fumarate hydratase (EC 4.2.1.2), encoded by Cre01.g020223.t1.1 or Cre06.g254400.t1.1.
- H+ + NADH + Oxaloacetate ⇌ L-Malate + NAD+ in the glyoxysome. malate dehydrogenase (NAD), encoded by Cre10.g423250.t1.2.
- Isocitrate + NADP+ ⇌ 2-Oxoglutarate + CO2 + NADPH in the chloroplast. Isocitrate dehydrogenase (NADP+), reversible (EC 1.1.1.42), no gene assigned.
- Ubiquinone + Succinate ⇌ Fumarate + Ubiquinol in the mitochondria. succinate dehydrogenase (ubiquinone), encoded by Cre14.g619133.t1.1 and Cre06.g264200.t1.2.
- FAD + Succinate → FADH2 + Fumarate in the mitochondria. succinate dehydrogenase Complex II, encoded by Cre01.g020350.t1.2.
- ATP + Oxaloacetate → ADP + CO2 + Phosphoenolpyruvate in the mitochondria. phosphoenolpyruvate carboxykinase, mitochondria (EC 4.1.1.49), encoded by Cre02.g141400.t1.2.
- L-Malate + NADP+ → H+ + NADPH + Oxaloacetate in the flagellum. malate dehydrogenase (NADP) (EC 1.1.1.299, 1.1.1.82), encoded by Cre09.g410700.t1.2.
- H+ + NADH + Oxaloacetate ⇌ L-Malate + NAD+ in the flagellum. malate dehydrogenase, flagellar (EC 1.1.1.299, 1.1.1.37), encoded by Cre12.g483950.t1.2.